Cardiolipin Biosynthesis CL(16:0/16:1(9Z)/18:2(9Z,11Z)/18:2(9Z,11Z)) (SMP0664188)

Organism: Rattus norvegicus
Category: Metabolite Pathway / Metabolic
Propagated by homology from SMP0223674

Summary:
Cardiolipin (CL) is an important component of the inner mitochondrial membrane where it constitutes about 20% of the total lipid composition. It is essential for the optimal function of numerous enzymes that are involved in mitochondrial energy metabolism (Wikipedia). Cardiolipin biosynthesis occurs mainly in the mitochondria, but there also exists an alternative synthesis route for CDP-diacylglycerol that takes place in the endoplasmic reticulum. This second route may supplement this pathway. All membrane-localized enzymes are coloured dark green in the image. First, dihydroxyacetone phosphate (or glycerone phosphate) from glycolysis is used by the cytosolic enzyme glycerol-3-phosphate dehydrogenase [NAD(+)] to synthesize sn-glycerol 3-phosphate. Second, the mitochondrial outer membrane enzyme glycerol-3-phosphate acyltransferase esterifies an acyl-group to the sn-1 position of sn-glycerol 3-phosphate to form 1-acyl-sn-glycerol 3-phosphate (lysophosphatidic acid or LPA). Third, the enzyme 1-acyl-sn-glycerol-3-phosphate acyltransferase converts LPA into phosphatidic acid (PA or 1,2-diacyl-sn-glycerol 3-phosphate) by esterifying an acyl-group to the sn-2 position of the glycerol backbone. PA is then transferred to the inner mitochondrial membrane to continue cardiolipin synthesis. Fourth, magnesium-dependent phosphatidate cytidylyltransferase catalyzes the conversion of PA into CDP-diacylglycerol. Fifth, CDP-diacylglycerol--glycerol-3-phosphate 3-phosphatidyltransferase synthesizes phosphatidylglycerophosphate (PGP). Sixth, phosphatidylglycerophosphatase and protein-tyrosine phosphatase dephosphorylates PGP to form phosphatidylglycerol (PG). Last, cardiolipin synthase catalyzes the synthesis of cardiolipin by transferring a phosphatidyl group from a second CDP-diacylglycerol to PG. It requires a divalent metal cation cofactor.

References:
PMID 15057822, PMID 22673903, PMID 15489334, PMID 15632090